Transport, Outer Membrane Porin in Pantoea ananatis LMG 20103
Subsystem of KBase model GCF_000025405.2, a genome-scale metabolic model of Pantoea ananatis LMG 20103. It holds 3 reactions and 6 genes.
The model file names no subsystems; reactions are grouped by the subsystem or pathway that their identifiers have in BiGG, VMH, KEGG or MetaCyc, so a group may be only a fragment of its pathway.

1. NMN permease
   Nicotinamide ribonucleotide [extracellular space] <=> Nicotinamide ribonucleotide [cytosol]
   Genes: PANA_RS06145

2. FE3t4
   fe3 [extracellular space] => fe3 [cytosol]
   Genes: PANA_RS11430 and PANA_RS11425

3. Potassium uptake, EC 1.A.1.-.-
   K+ [extracellular space] <=> K+ [cytosol]
   Genes: PANA_RS09205 and PANA_RS17995 and PANA_RS06390

Genes: PANA_RS06145, PANA_RS11430, PANA_RS11425, PANA_RS09205, PANA_RS17995, PANA_RS06390